One subsystem of Path2Models BMID000000142723, a genome-scale metabolic model of Candidatus Carsonella ruddii HT isolate Thao2000: 12 reactions and 4 genes.
The model assigns no subsystems; reactions are grouped by the KEGG pathway of their KEGG reaction, so a group may be only a fragment of its pathway. Arrows are two-way because the pipeline did not curate directions.

- L-argininium(1+) + fumarate(2-) <-> (N(omega)-L-arginino)succinate(1-) in the intracellular. 2-(Nomega-L-arginino)succinate arginine-lyase (fumarate-forming) (EC 4.3.2.1), encoded by A355_0205.
- H(+) + diphosphate(3-) + AMP + (N(omega)-L-arginino)succinate(1-) <-> L-citrulline zwitterion + ATP + L-aspartate(1-) in the intracellular. L-Citrulline:L-aspartate ligase (AMP-forming) (EC 6.3.4.5), encoded by A355_0124.
- H(+) + L-citrulline zwitterion + phosphate <-> L-ornithinium(1+) + carbamoyl phosphate(2-) in the intracellular. Carbamoyl-phosphate:L-ornithine carbamoyltransferase (EC 2.1.3.3), encoded by A355_011.
- H(+) + AH2 + (S)-1-pyrroline-5-carboxylate <-> L-proline + an oxidized electron acceptor in the intracellular. L-proline:(acceptor) oxidoreductase (EC 1.5.99.8), encoded by A355_093.
- H(+) + H(+) + NADH(2-) + (S)-1-pyrroline-5-carboxylate <-> L-proline + NAD(+) in the intracellular. L-Proline:NAD+ 5-oxidoreductase (EC 1.5.1.2, 1.5.99.8), encoded by A355_093.
- 2 H2O + (S)-1-pyrroline-5-carboxylate + NAD(+) <-> H(+) + NADH(2-) + L-glutamate in the intracellular. (S)-1-pyrroline-5-carboxylate:NAD+ oxidoreductase (EC 1.5.1.-, 1.5.1.12), encoded by A355_093.
- 2 H2O + (S)-1-pyrroline-5-carboxylate + NADP(+) <-> H(+) + NADPH + L-glutamate in the intracellular. (S)-1-pyrroline-5-carboxylate:NADP+ oxidoreductase (EC 1.5.1.12), encoded by A355_093.
- H2O + L-glutamic 5-semialdehyde zwitterion + NAD(+) <-> 2 H(+) + NADH(2-) + L-glutamate in the intracellular. L-Glutamate 5-semialdehyde:NAD+ oxidoreductase (EC 1.5.1.12), encoded by A355_093.
- 2 H2O + NAD(+) + 1-pyrroline-3-hydroxy-5-carboxylate <-> H(+) + NADH(2-) + 4-hydroxy-L-glutamate(1-) in the intracellular. L-1-Pyrroline-3-hydroxy-5-carboxylate:NAD+ oxidoreductase (EC 1.5.1.-, 1.5.1.12), encoded by A355_093.
- 2 H2O + NADP(+) + 1-pyrroline-3-hydroxy-5-carboxylate <-> H(+) + 4-hydroxy-L-glutamate(1-) + NADPH in the intracellular. L-1-Pyrroline-3-hydroxy-5-carboxylate:NADP+ oxidoreductase (EC 1.5.1.12), encoded by A355_093.
- H2O + L-4-hydroxyglutamate semialdehyde + NAD(+) <-> 2 H(+) + NADH(2-) + 4-hydroxy-L-glutamate(1-) in the intracellular. L-erythro-4-Hydroxyglutamate:NAD+ oxidoreductase (EC 1.5.1.12, 1.5.99.8), encoded by A355_093.
- 2 H(+) + (S)-1-pyrroline-5-carboxylate + NADPH <-> L-proline + NADP(+) in the intracellular. L-Proline:NADP+ 5-oxidoreductase (EC 1.5.1.2), encoded by A355_093.

Genes: A355_0124, A355_0205, A355_093, A355_011

Subsystem: Arginine and proline metabolism